Pyruvate metabolism in Helicobacter pylori (strain Cuz20)
Subsystem of Path2Models BMID000000142255, a genome-scale metabolic model of Helicobacter pylori (strain Cuz20). It holds 18 reactions and 22 genes.
The model assigns no subsystems; reactions are grouped by the KEGG pathway of their KEGG reaction, so a group may be only a fragment of its pathway. Arrows are two-way because the pipeline did not curate directions.

reaction | equation | compartment | EC | gene rule | PMID
MNXR341_i: Acetyl-CoA:acetyl-CoA C-acetyltransferase | CoA + acetoacetyl-CoA(4-) <=> 2 acetyl-CoA(4-) | intracellular | 2.3.1.16, 2.3.1.9 | HPCU_03715 | -
MNXR56605_i: pyruvate:ferredoxin 2-oxidoreductase (CoA-acetylating) | H(+) + CO(2) + reduced ferredoxin + acetyl-CoA(4-) <=> CoA + oxidized ferredoxin + pyruvate | intracellular | 1.2.7.-, 1.2.7.1 | HPCU_05615 or HPCU_05620 or HPCU_05625 or HPCU_05630 | -
MNXR4414_i: ATP:pyruvate,water phosphotransferase | H2O + pyruvate + ATP <=> 2 H(+) + AMP + phosphoenolpyruvate + phosphate | intracellular | 2.7.9.2 | HPCU_00565 | -
MNXR4545_i: ATP:pyruvate 2-O-phosphotransferase | pyruvate + ATP <=> H(+) + ADP + phosphoenolpyruvate | intracellular | 2.7.1.40 | HPCU_01120 or HPCU_00565 | -
MNXR15015_i: NTP:pyruvate O2-phosphotransferase | pyruvate + ribonucleoside triphosphate <=> ribonucleoside diphosphate + phosphoenolpyruvate | intracellular | 2.7.1.40 | HPCU_00565 | -
MNXR4175_i: Acetyl-CoA:formate C-acetyltransferase | CoA + pyruvate <=> acetyl-CoA(4-) + formate | intracellular | 1.97.1.4, 2.3.1.54 | HPCU_05615 or HPCU_05620 or HPCU_05625 or HPCU_05630 | -
MNXR4502_i: acetyl-CoA:phosphate acetyltransferase | CoA + acetyl phosphate(2-) <=> acetyl-CoA(4-) + phosphate | intracellular | 2.3.1.8 | HPCU_04770 | -
MNXR56276_i: acetyl adenylate:CoA acetyltransferase | H(+) + AMP + acetyl-CoA(4-) <=> CoA + acetyl AMP | intracellular | 6.2.1.1 | HPCU_02345 | -
MNXR56306_i: ATP:acetate adenylyltransferase | H(+) + acetate + ATP <=> diphosphate(3-) + acetyl AMP | intracellular | 6.2.1.1 | HPCU_02345 | -
MNXR358_i: Acetyl-CoA:carbon-dioxide ligase (ADP-forming) | H(+) + malonyl-CoA(5-) + ADP + phosphate <=> acetyl-CoA(4-) + ATP + bicarbonate | intracellular | 6.4.1.2 | HPCU_03055 or HPCU_05000 or HPCU_05490 or HPCU_05495 | -
MNXR9724_i: Acetate:CoA ligase (ADP-forming) | CoA + acetate + ATP <=> acetyl-CoA(4-) + ADP + phosphate | intracellular | 6.2.1.13 | HPCU_02345 | -
MNXR15075_i: acetyl-CoA:enzyme N6-(dihydrolipoyl)lysine S-acetyltransferase | dihydrolipoylprotein + acetyl-CoA(4-) <=> CoA + [Dihydrolipoyllysine-residue acetyltransferase] S-acetyldihydrolipoyllysine | intracellular | 2.3.1.12 | HPCU_05615 or HPCU_05620 or HPCU_05625 or HPCU_05630 | -
MNXR59470_i: R03270 | H(+) + [Dihydrolipoyllysine-residue acetyltransferase] S-acetyldihydrolipoyllysine + Thiamine diphosphate <=> 2-Hydroxyethyl-ThPP + Enzyme N6-(lipoyl)lysine | intracellular | 1.2.4.1 | HPCU_05615 or HPCU_05620 or HPCU_05625 or HPCU_05630 | -
MNXR59103_i: pyruvate:thiamin diphosphate acetaldehydetransferase (decarboxylating) | H(+) + H(+) + pyruvate + Thiamine diphosphate <=> CO(2) + 2-Hydroxyethyl-ThPP | intracellular | 1.2.4.1, 2.2.1.6, 4.1.1.1 | HPCU_05615 or HPCU_05620 or HPCU_05625 or HPCU_05630 | -
MNXR60456_i: enzyme N6-(dihydrolipoyl)lysine:NAD+ oxidoreductase | H(+) + NADH(2-) + Enzyme N6-(lipoyl)lysine <=> dihydrolipoylprotein + NAD(+) | intracellular | 1.8.1.4 | HPCU_03215 or HPCU_03220 or HPCU_03225 or HPCU_03230 or HPCU_05615 or HPCU_05620 or HPCU_05625 or HPCU_05630 | -
MNXR35686_i: Succinate:ubiquinone oxidoreductase | succinate(2-) + Ubiquinone <=> Ubiquinol + fumarate(2-) | intracellular | 1.3.5.1 | HPCU_00925 or HPCU_00930 or HPCU_00935 | -
MNXR2338_i: (S)-malate hydro-lyase (fumarate-forming) | H2O + fumarate(2-) <=> (S)-malate | intracellular | 4.2.1.2 | HPCU_06770 | -
MNXR59231_i: (S)-Malate:(acceptor) oxidoreductase | H(+) + FAD + (S)-malate <=> H(+) + FADH2 + oxaloacetate | intracellular | 1.1.5.4, 1.1.99.16 | HPCU_00395 | -

Genes: HPCU_05615, HPCU_05620, HPCU_05625, HPCU_05630, HPCU_06770, HPCU_03715, HPCU_04770, HPCU_00565, HPCU_00395, HPCU_02345, HPCU_03055, HPCU_05000, HPCU_05490, HPCU_05495, HPCU_01120, HPCU_03215, HPCU_03220, HPCU_03225, HPCU_03230, HPCU_00925, HPCU_00930, HPCU_00935